SRR9274583.asm1 (Gibbons-Lab/2021_microbiome_course_data): Metabolite Repair
Organism: an organism or community that the file does not name
8 reactions and 2 genes.
The model file names no subsystems; reactions are grouped by the subsystem or pathway that their identifiers have in BiGG, VMH, KEGG or MetaCyc, so a group may be only a fragment of its pathway.

1. NADH hydratase
   H2O + NADH → (R)-NADHX  (cytosol)
   Genes: k141_74_201 (can also be spontaneous)

2. NADHX epimerase
   Adenosine 5'-(3-{5-[(2S)-5-carbamoyl-2-hydroxy-3,4-dihydropyridin-1-yl]-5-deoxy-?-D-ribofuranosyl} dihydrogen diphosphate) ⇌ (R)-NADHX  (cytosol)
   Genes: k141_55_34

3. NADH hydratase
   H2O + NADH → Adenosine 5'-(3-{5-[(2S)-5-carbamoyl-2-hydroxy-3,4-dihydropyridin-1-yl]-5-deoxy-?-D-ribofuranosyl} dihydrogen diphosphate)  (cytosol)
   Genes: k141_74_201 (can also be spontaneous)

4. NADHX dehydratase
   ADP + Adenosine 5'-(3-{5-[(2S)-5-carbamoyl-2-hydroxy-3,4-dihydropyridin-1-yl]-5-deoxy-?-D-ribofuranosyl} dihydrogen diphosphate) → AMP + H+ + NADH + Phosphate  (cytosol)
   Genes: k141_55_34

5. NADPH hydratase
   H2O + NADPH → (R)-NADPHX  (cytosol)
   Genes: k141_74_201 (can also be spontaneous)

6. NADPHX epimerase
   (R)-NADPHX ⇌ (S)-NADPHX  (cytosol)
   Genes: k141_55_34

7. NADPHX dehydratase
   ADP + (S)-NADPHX → AMP + H+ + NADPH + Phosphate  (cytosol)
   Genes: k141_55_34

8. NADPH hydratase
   H2O + NADPH → (S)-NADPHX  (cytosol)
   Genes: k141_74_201 (can also be spontaneous)